A KEGG organism pathway
Organism: Mycobacterium sp. VKM Ac-1817D (Prokaryotes > Bacteria > Actinomycetota > Mycobacterium) (part 3 of 9)
The steps and any description are KEGG's general ones. This genome's genes are matched to them by orthology.

[Reaction sequence 20 (genes listed for only part of it)]
3) 3-Dehydroquinate <=> 3-Dehydroshikimate. 3-Dehydroquinate <=> 3-Dehydroshikimate + H2O (R03084, EC 4.2.1.10). Catalysed by 3-dehydroquinate dehydratase II: G155_09630.
4) 3-Dehydroshikimate <=> Shikimate. Reaction R02413. No gene is listed for this step.
5) Shikimate <=> Shikimate 3-phosphate. ATP + Shikimate <=> ADP + Shikimate 3-phosphate (R02412, EC 2.7.1.71). Catalysed by shikimate kinase: G155_13735.
6) Shikimate 3-phosphate <=> 5-O-(1-Carboxyvinyl)-3-phosphoshikimate. Phosphoenolpyruvate + Shikimate 3-phosphate <=> Orthophosphate + 5-O-(1-Carboxyvinyl)-3-phosphoshikimate (R03460, EC 2.5.1.19). Catalysed by 3-phosphoshikimate 1-carboxyvinyltransferase: G155_09520.
7) 5-O-(1-Carboxyvinyl)-3-phosphoshikimate <=> Chorismate. 5-O-(1-Carboxyvinyl)-3-phosphoshikimate <=> Chorismate + Orthophosphate (R01714, EC 4.2.3.5). Catalysed by chorismate synthase: G155_13730.

[Reaction sequence 21]
1) Acetyl-CoA + Oxaloacetate <=> Citrate. Reaction R00351 (G155_05965, G155_06045, G155_20010), as in step 1 of reaction sequence 3.
2) Citrate <=> cis-Aconitate. Reaction R01325 (acnA, G155_25310), as in step 2 of reaction sequence 3.
3) cis-Aconitate <=> Isocitrate. Reaction R01900 (acnA, G155_25310), as in step 2 of reaction sequence 3.
4) Isocitrate <=> Glyoxylate. Isocitrate <=> Succinate + Glyoxylate (R00479, EC 4.1.3.1). Catalysed by isocitrate/methylisocitrate lyase: G155_16795, G155_25850.
5) Acetyl-CoA + Glyoxylate <=> (S)-Malate. (S)-Malate + CoA <=> Acetyl-CoA + H2O + Glyoxylate (R00472, EC 2.3.3.9). Catalysed by malate synthase: G155_16550.
6) (S)-Malate <=> Oxaloacetate. Reaction R00342 (G155_09170), as in step 10 of reaction sequence 3.

[Reaction sequence 22]
1) L-Aspartate <=> 4-Phospho-L-aspartate. Reaction R00480 (G155_27770), as in step 1 of reaction sequence 10.
2) 4-Phospho-L-aspartate <=> L-Aspartate 4-semialdehyde. Reaction R02291 (G155_27765), as in step 2 of reaction sequence 10.
3) L-Aspartate 4-semialdehyde <=> L-Homoserine. L-Homoserine + NAD+ <=> L-Aspartate 4-semialdehyde + NADH + H+ (R01773, EC 1.1.1.3). Catalysed by homoserine dehydrogenase: G155_21380. Alternatively: L-Homoserine + NADP+ <=> L-Aspartate 4-semialdehyde + NADPH + H+ (R01775, EC 1.1.1.3). Catalysed by homoserine dehydrogenase: G155_21380.
4) L-Homoserine <=> O-Phospho-L-homoserine. ATP + L-Homoserine <=> ADP + O-Phospho-L-homoserine (R01771, EC 2.7.1.39). Catalysed by homoserine kinase: G155_21370.
5) O-Phospho-L-homoserine <=> L-Threonine. O-Phospho-L-homoserine + H2O <=> L-Threonine + Orthophosphate (R01466, EC 4.2.3.1). Catalysed by threonine synthase: G155_21375.

[Reaction sequence 23 (genes listed for only part of it)]
1) AMP <=> IMP. Reaction R00181. No gene is listed for this step.
2) IMP <=> Inosine. IMP + H2O <=> Inosine + Orthophosphate (R01126, EC 3.1.3.5). Catalysed by 5'-nucleotidase: G155_11810.
3) From the substrate of step 1: AMP <=> Adenosine. AMP + H2O <=> Adenosine + Orthophosphate (R00183, EC 3.1.3.5). Catalysed by 5'-nucleotidase: G155_11810.
4) Adenosine <=> Inosine. Adenosine + H2O <=> Inosine + Ammonia (R01560, EC 3.5.4.4). Catalysed by adenosine deaminase: G155_08810; purine-nucleoside/S-methyl-5'-thioadenosine phosphorylase / adenosine deaminase: G155_18015.
5) Inosine <=> Hypoxanthine. Inosine + Orthophosphate <=> Hypoxanthine + alpha-D-Ribose 1-phosphate (R01863, EC 2.4.2.1). Catalysed by purine-nucleoside phosphorylase: G155_08870; purine-nucleoside/S-methyl-5'-thioadenosine phosphorylase / adenosine deaminase: G155_18015; purine/pyrimidine-nucleoside phosphorylase: G155_25230.
6) Hypoxanthine <=> Xanthine. Hypoxanthine + NAD+ + H2O <=> Xanthine + NADH + H+ (R01768, EC 1.17.1.4). Catalysed by xanthine dehydrogenase YagR molybdenum-binding subunit: G155_03400, G155_18755; xanthine dehydrogenase YagS FAD-binding subunit: G155_03405, G155_18765; xanthine dehydrogenase YagT iron-sulfur-binding subunit: G155_03410, G155_18760.
7) Xanthine <=> Urate. Xanthine + NAD+ + H2O <=> Urate + NADH + H+ (R02103, EC 1.17.1.4). Catalysed by xanthine dehydrogenase YagR molybdenum-binding subunit: G155_03400, G155_18755; xanthine dehydrogenase YagS FAD-binding subunit: G155_03405, G155_18765; xanthine dehydrogenase YagT iron-sulfur-binding subunit: G155_03410, G155_18760.

[Reaction sequence 24]
1) Ammonia <=> L-Glutamine. ATP + L-Glutamate + Ammonia <=> ADP + Orthophosphate + L-Glutamine (R00253, EC 6.3.1.2). Catalysed by glutamine synthetase: G155_02210, G155_07915, G155_12225, G155_18365, G155_18395, G155_27890.
2) L-Glutamine <=> Carbamoyl phosphate. 2 ATP + L-Glutamine + HCO3- + H2O <=> 2 ADP + Orthophosphate + L-Glutamate + Carbamoyl phosphate (R00575, EC 6.3.5.5). Catalysed by carbamoyl-phosphate synthase large subunit: carB (G155_13875); carbamoyl-phosphate synthase small subunit: G155_13870.
3) Carbamoyl phosphate <=> L-Citrulline. Carbamoyl phosphate + L-Ornithine <=> Orthophosphate + L-Citrulline (R01398, EC 2.1.3.3). Catalysed by ornithine carbamoyltransferase: G155_17170.
4) L-Citrulline <=> N-(L-Arginino)succinate. ATP + L-Citrulline + L-Aspartate <=> AMP + Diphosphate + N-(L-Arginino)succinate (R01954, EC 6.3.4.5). Catalysed by argininosuccinate synthase: G155_17160.
5) N-(L-Arginino)succinate <=> L-Arginine. N-(L-Arginino)succinate <=> Fumarate + L-Arginine (R01086, EC 4.3.2.1). Catalysed by argininosuccinate lyase: G155_17155.
6) L-Arginine <=> CO2 + Ammonia. L-Arginine + 2 H2O <=> L-Ornithine + CO2 + 2 Ammonia (R13308, EC 3.5.3.27). Catalysed by arginine dihydrolase: G155_07095.

[Reaction sequence 25]
1) Very-long-chain acyl-CoA <=> Very-long-chain alpha-carboxyacyl-CoA. ATP + Very-long-chain acyl-CoA + HCO3- <=> ADP + Orthophosphate + Very-long-chain alpha-carboxyacyl-CoA (R13256, EC 6.4.1.-). Catalysed by acetyl-CoA/propionyl-CoA/long-chain acyl-CoA carboxylase, biotin carboxylase, biotin carboxyl carrier protein: G155_09180; long-chain acyl-CoA carboxylase carboxyl transferase subunit: G155_28615; propionyl-CoA/long-chain acyl-CoA carboxylase carboxyl transferase subunit: G155_09225; acyl-CoA carboxylase epsilon subunit: G155_09220.
2) New starting compound: Meromycolic acid <=> Meromycoloyl-[acp Pks13]. ATP + Meromycolic acid + Acyl-carrier protein <=> AMP + Diphosphate + Meromycoloyl-[acp Pks13] (R13274, EC 6.2.1.-). Catalysed by fatty acyl-AMP ligase FadD32: G155_28625.
3) Meromycoloyl-[acp Pks13] + Very-long-chain alpha-carboxyacyl-CoA + alpha,alpha-Trehalose <=> Trehalose mycolic-beta-ketoester. Meromycoloyl-[acp] + Very-long-chain alpha-carboxyacyl-CoA + alpha,alpha-Trehalose <=> Trehalose mycolic-beta-ketoester + CoA + CO2 + Acyl-carrier protein (R13275). Catalysed by polyketide synthase 13: G155_28620.
4) Trehalose mycolic-beta-ketoester <=> Trehalose monomycolate. Trehalose monomycolate + NADP+ <=> Trehalose mycolic-beta-ketoester + NADPH + H+ (R13276). Catalysed by mycolic acid reductase: G155_20240.
5) Trehalose monomycolate <=> Trehalose dimycolate. 2 Trehalose monomycolate <=> alpha,alpha-Trehalose + Trehalose dimycolate (R13277, EC 2.3.1.122). Catalysed by diacylglycerol O-acyltransferase / trehalose O-mycolyltransferase / mycolyltransferase Ag85: G155_10160, G155_16315, G155_25360, G155_28645.
6) From the product of step 4: Trehalose monomycolate <=> mAGP. Trehalose monomycolate + AGP <=> alpha,alpha-Trehalose + mAGP (R13278, EC 2.3.1.-). Catalysed by diacylglycerol O-acyltransferase / trehalose O-mycolyltransferase / mycolyltransferase Ag85: G155_10160, G155_16315, G155_25360, G155_28645.
7) From the product of step 4: Trehalose monomycolate + D-Glucose <=> Glucose monomycolate. Trehalose monomycolate + D-Glucose <=> alpha,alpha-Trehalose + Glucose monomycolate (R13280, EC 2.3.1.-). Catalysed by diacylglycerol O-acyltransferase / trehalose O-mycolyltransferase / mycolyltransferase Ag85: G155_10160, G155_16315, G155_25360, G155_28645.

[Reaction sequence 26]
1) L-Glutamate <=> N-Acetyl-L-glutamate. Acetyl-CoA + L-Glutamate <=> CoA + N-Acetyl-L-glutamate (R00259, EC 2.3.1.1). Catalysed by amino-acid N-acetyltransferase: G155_12695; glutamate N-acetyltransferase / amino-acid N-acetyltransferase: G155_17185; N-acetylglutamate synthase: G155_04505.
2) N-Acetyl-L-glutamate <=> N-Acetyl-L-glutamate 5-phosphate. ATP + N-Acetyl-L-glutamate <=> ADP + N-Acetyl-L-glutamate 5-phosphate (R02649, EC 2.7.2.8). Catalysed by acetylglutamate kinase: G155_17180.
3) N-Acetyl-L-glutamate 5-phosphate <=> N-Acetyl-L-glutamate 5-semialdehyde. N-Acetyl-L-glutamate 5-semialdehyde + Orthophosphate + NADP+ <=> N-Acetyl-L-glutamate 5-phosphate + NADPH + H+ (R03443, EC 1.2.1.38). Catalysed by N-acetyl-gamma-glutamyl-phosphate reductase: G155_17190.
4) N-Acetyl-L-glutamate 5-semialdehyde <=> N-Acetylornithine. N-Acetylornithine + 2-Oxoglutarate <=> N-Acetyl-L-glutamate 5-semialdehyde + L-Glutamate (R02283, EC 2.6.1.11). Catalysed by acetylornithine/N-succinyldiaminopimelate aminotransferase: G155_17175.
5) N-Acetylornithine <=> L-Ornithine. N-Acetylornithine + L-Glutamate <=> L-Ornithine + N-Acetyl-L-glutamate (R02282, EC 2.3.1.35). Catalysed by glutamate N-acetyltransferase / amino-acid N-acetyltransferase: G155_17185.

[Reaction sequence 27]
1) IMP <=> Xanthosine 5'-phosphate. IMP + NAD+ + H2O <=> Xanthosine 5'-phosphate + NADH + H+ (R01130, EC 1.1.1.205). Catalysed by IMP dehydrogenase: G155_08150, G155_08155.
2) Xanthosine 5'-phosphate <=> GMP. ATP + Xanthosine 5'-phosphate + Ammonia <=> AMP + Diphosphate + GMP (R01230, EC 6.3.5.2). Catalysed by GMP synthase (glutamine-hydrolysing): G155_08210. Alternatively: ATP + Xanthosine 5'-phosphate + L-Glutamine + H2O <=> AMP + Diphosphate + GMP + L-Glutamate (R01231, EC 6.3.5.2). Catalysed by GMP synthase (glutamine-hydrolysing): G155_08210.
3) GMP <=> GDP. ATP + GMP <=> ADP + GDP (R00332, EC 2.7.4.8). Catalysed by guanylate kinase: G155_13900.
4) GDP <=> GTP. ATP + GDP <=> ADP + GTP (R00330, EC 2.7.4.6). Catalysed by nucleoside-diphosphate kinase: G155_19610.

[Reaction sequence 28]
1) UMP <=> UDP. ATP + UMP <=> ADP + UDP (R00158, EC 2.7.4.22). Catalysed by uridylate kinase: pyrH (G155_11965).
2) UDP <=> UTP. ATP + UDP <=> ADP + UTP (R00156, EC 2.7.4.6). Catalysed by nucleoside-diphosphate kinase: G155_19610.
3) UTP <=> CTP. ATP + UTP + Ammonia <=> ADP + Orthophosphate + CTP (R00571, EC 6.3.4.2). Catalysed by CTP synthase: G155_17035. Alternatively: ATP + UTP + L-Glutamine + H2O <=> ADP + Orthophosphate + CTP + L-Glutamate (R00573, EC 6.3.4.2). Catalysed by CTP synthase: G155_17035.
4) CTP <=> CDP. ATP + CDP <=> ADP + CTP (R00570, EC 2.7.4.6). Catalysed by nucleoside-diphosphate kinase: G155_19610.

[Reaction sequence 29]
1) L-Aspartate <=> 4-Phospho-L-aspartate. Reaction R00480 (G155_27770), as in step 1 of reaction sequence 10.
2) 4-Phospho-L-aspartate <=> L-Aspartate 4-semialdehyde. Reaction R02291 (G155_27765), as in step 2 of reaction sequence 10.
3) L-Aspartate 4-semialdehyde <=> L-2,4-Diaminobutanoate. L-Glutamate + L-Aspartate 4-semialdehyde <=> 2-Oxoglutarate + L-2,4-Diaminobutanoate (R06977, EC 2.6.1.76). Catalysed by diaminobutyrate-2-oxoglutarate transaminase: G155_17690.
4) L-2,4-Diaminobutanoate <=> N(gamma)-Acetyldiaminobutyrate. L-2,4-Diaminobutanoate + Acetyl-CoA <=> N(gamma)-Acetyldiaminobutyrate + CoA (R06978, EC 2.3.1.178). Catalysed by L-2,4-diaminobutyric acid acetyltransferase: G155_17695.
5) N(gamma)-Acetyldiaminobutyrate <=> Ectoine. N(gamma)-Acetyldiaminobutyrate <=> H2O + Ectoine (R06979, EC 4.2.1.108). Catalysed by L-ectoine synthase: ectC (G155_17685).

[Reaction sequence 30]
1) L-Aspartate <=> Iminoaspartate. L-Aspartate + Oxygen <=> Iminoaspartate + Hydrogen peroxide (R00481, EC 1.4.3.16). Catalysed by L-aspartate oxidase: G155_14625.
2) Iminoaspartate <=> Quinolinate. Quinolinate + 2 H2O + Orthophosphate <=> Iminoaspartate + Glycerone phosphate (R04292, EC 2.5.1.72). Catalysed by quinolinate synthase: G155_14620.
3) Quinolinate <=> Nicotinate D-ribonucleotide. Nicotinate D-ribonucleotide + Diphosphate + CO2 <=> Quinolinate + 5-Phospho-alpha-D-ribose 1-diphosphate (R03348, EC 2.4.2.19). Catalysed by nicotinate-nucleotide pyrophosphorylase (carboxylating): G155_14630.
4) Nicotinate D-ribonucleotide <=> Deamino-NAD+. ATP + Nicotinate D-ribonucleotide <=> Diphosphate + Deamino-NAD+ (R03005, EC 2.7.7.1, 2.7.7.18). Catalysed by nicotinate-nucleotide adenylyltransferase: G155_19525; HTH-type transcriptional regulator, transcriptional repressor of NAD biosynthesis genes: G155_05930.
5) Deamino-NAD+ <=> NAD+. ATP + Deamino-NAD+ + L-Glutamine + H2O <=> AMP + Diphosphate + NAD+ + L-Glutamate (R00257, EC 6.3.5.1). Catalysed by NAD+ synthase (glutamine-hydrolysing): nadE (G155_19560).

[Reaction sequence 31]
1) L-Valine <=> 3-Methyl-2-oxobutanoic acid. Reaction R01214 (G155_18295), as in step 5 of reaction sequence 7.
2) 3-Methyl-2-oxobutanoic acid <=> 2-Dehydropantoate. 5,10-Methylenetetrahydrofolate + 3-Methyl-2-oxobutanoic acid + H2O <=> Tetrahydrofolate + 2-Dehydropantoate (R01226, EC 2.1.2.11). Catalysed by 3-methyl-2-oxobutanoate hydroxymethyltransferase: G155_18415.
3) 2-Dehydropantoate <=> (R)-Pantoate. (R)-Pantoate + NADP+ <=> 2-Dehydropantoate + NADPH + H+ (R02472, EC 1.1.1.169). Catalysed by 2-dehydropantoate 2-reductase: G155_13620.
4) New starting compound: L-Aspartate <=> beta-Alanine. L-Aspartate <=> beta-Alanine + CO2 (R00489, EC 4.1.1.11, 4.1.1.15). Catalysed by aspartate 1-decarboxylase: G155_26875; glutamate decarboxylase: G155_08010.
5) (R)-Pantoate + beta-Alanine <=> Pantothenate. ATP + (R)-Pantoate + beta-Alanine <=> AMP + Diphosphate + Pantothenate (R02473, EC 6.3.2.1). Catalysed by pantoate--beta-alanine ligase: G155_26880.

[Reaction sequence 32]
1) Pantothenate <=> D-4'-Phosphopantothenate. ATP + Pantothenate <=> ADP + D-4'-Phosphopantothenate (R03018, EC 2.7.1.33). Catalysed by type I pantothenate kinase: G155_22860; type III pantothenate kinase: G155_26870.
2) D-4'-Phosphopantothenate <=> (R)-4'-Phosphopantothenoyl-L-cysteine. CTP + D-4'-Phosphopantothenate + L-Cysteine <=> CMP + Diphosphate + (R)-4'-Phosphopantothenoyl-L-cysteine (R04231, EC 6.3.2.5). Catalysed by phosphopantothenoylcysteine decarboxylase / phosphopantothenate---cysteine ligase: G155_13910.
3) (R)-4'-Phosphopantothenoyl-L-cysteine <=> Pantetheine 4'-phosphate. (R)-4'-Phosphopantothenoyl-L-cysteine <=> Pantetheine 4'-phosphate + CO2 (R03269, EC 4.1.1.36). Catalysed by phosphopantothenoylcysteine decarboxylase / phosphopantothenate---cysteine ligase: G155_13910.
4) Pantetheine 4'-phosphate <=> Dephospho-CoA. ATP + Pantetheine 4'-phosphate <=> Diphosphate + Dephospho-CoA (R03035, EC 2.7.7.3). Catalysed by pantetheine-phosphate adenylyltransferase: G155_11605.
5) Dephospho-CoA <=> CoA. ATP + Dephospho-CoA <=> ADP + CoA (R00130, EC 2.7.1.24). Catalysed by dephospho-CoA kinase: coaE (G155_17385).

[Reaction sequence 33]
1) Pimeloyl-[acyl-carrier protein] <=> 8-Amino-7-oxononanoate. Pimeloyl-[acyl-carrier protein] + L-Alanine <=> 8-Amino-7-oxononanoate + Acyl-carrier protein + CO2 (R10124, EC 2.3.1.47). Catalysed by 8-amino-7-oxononanoate synthase: G155_14560.
2) New starting compound: Pimeloyl-CoA <=> 8-Amino-7-oxononanoate. Pimeloyl-CoA + L-Alanine <=> 8-Amino-7-oxononanoate + CoA + CO2 (R03210, EC 2.3.1.47). Catalysed by 8-amino-7-oxononanoate synthase: G155_14560.
3) 8-Amino-7-oxononanoate <=> 7,8-Diaminononanoate. S-Adenosyl-L-methionine + 8-Amino-7-oxononanoate <=> S-Adenosyl-4-methylthio-2-oxobutanoate + 7,8-Diaminononanoate (R03231, EC 2.6.1.62). Catalysed by adenosylmethionine---8-amino-7-oxononanoate aminotransferase: G155_14555.
4) 7,8-Diaminononanoate <=> Dethiobiotin. ATP + 7,8-Diaminononanoate + CO2 <=> ADP + Orthophosphate + Dethiobiotin (R03182, EC 6.3.3.3). Catalysed by dethiobiotin synthetase: G155_14565.
5) Dethiobiotin <=> Biotin. Dethiobiotin + Sulfur donor + 2 S-Adenosyl-L-methionine + 2 e- + 2 H+ <=> Biotin + 2 L-Methionine + 2 5'-Deoxyadenosine (R01078, EC 2.8.1.6). Catalysed by biotin synthase: G155_14585.

[Reaction sequence 34]
1) Sulfate <=> Adenylyl sulfate. ATP + Sulfate <=> Diphosphate + Adenylyl sulfate (R00529, EC 2.7.7.4). Catalysed by bifunctional enzyme CysN/CysC: G155_03105, G155_21515; sulfate adenylyltransferase subunit 2: G155_03110, G155_21520.
2) Adenylyl sulfate <=> 3'-Phosphoadenylyl sulfate. ATP + Adenylyl sulfate <=> ADP + 3'-Phosphoadenylyl sulfate (R00509, EC 2.7.1.25). Catalysed by bifunctional enzyme CysN/CysC: G155_03105, G155_21515.
3) 3'-Phosphoadenylyl sulfate <=> Sulfite. Thioredoxin + 3'-Phosphoadenylyl sulfate <=> Thioredoxin disulfide + Sulfite + Adenosine 3',5'-bisphosphate (R02021, EC 1.8.4.8). Catalysed by phosphoadenosine phosphosulfate reductase: G155_19285.
4) Sulfite <=> Hydrogen sulfide. Hydrogen sulfide + 3 NADP+ + 3 H2O <=> Sulfite + 3 NADPH + 3 H+ (R00858, EC 1.8.1.2). Catalysed by sulfite reductase (NADPH) flavoprotein alpha-component: G155_11695, G155_17940. Alternatively: Hydrogen sulfide + 6 Oxidized ferredoxin + 3 H2O <=> Sulfite + 6 Reduced ferredoxin + 6 H+ (R00859, EC 1.8.7.1). Catalysed by sulfite reductase (ferredoxin): G155_19280.

[Reaction sequence 35]
1) Acetyl-CoA <=> Malonyl-CoA. ATP + Acetyl-CoA + HCO3- <=> ADP + Orthophosphate + Malonyl-CoA (R00742, EC 6.4.1.2). Catalysed by acetyl-CoA carboxylase biotin carboxyl carrier protein: G155_09605; acetyl-CoA/propionyl-CoA/long-chain acyl-CoA carboxylase, biotin carboxylase, biotin carboxyl carrier protein: G155_09180; acetyl-CoA/propionyl-CoA carboxylase carboxyl transferase subunit: G155_18585.
2) Malonyl-CoA <=> Malonyl-[acyl-carrier protein]. Malonyl-CoA + Acyl-carrier protein <=> CoA + Malonyl-[acyl-carrier protein] (R01626, EC 2.3.1.39, 2.3.1.-). Catalysed by [acyl-carrier-protein] S-malonyltransferase: G155_06935, G155_18565; fatty acid synthase, bacteria type: G155_20325.
3) From the substrate of step 1: Acetyl-CoA <=> Acetyl-[acyl-carrier protein]. Acetyl-CoA + Acyl-carrier protein <=> CoA + Acetyl-[acyl-carrier protein] (R01624, EC 2.3.1.-). Catalysed by fatty acid synthase, bacteria type: G155_20325.
4) Acetyl-[acyl-carrier protein] + Malonyl-[acyl-carrier protein] <=> Acetoacetyl-[acp]. Reaction R04355 (G155_20325), as in step 1 of reaction sequence 1.
  Alternative to steps 3-4: Acetyl-CoA + Malonyl-[acyl-carrier protein] <=> Acetoacetyl-[acp]. Acetyl-CoA + Malonyl-[acyl-carrier protein] <=> Acetoacetyl-[acp] + CoA + CO2 (R10707, EC 2.3.1.180). Catalysed by 3-oxoacyl-[acyl-carrier-protein] synthase III: G155_07450, G155_27595.

[Reaction sequence 36]
1) L-Glutamate + L-Cysteine <=> gamma-L-Glutamyl-L-cysteine. ATP + L-Glutamate + L-Cysteine <=> ADP + Orthophosphate + gamma-L-Glutamyl-L-cysteine (R00894, EC 6.3.2.2). Catalysed by glutamate---cysteine ligase: G155_27735; glutamate---cysteine ligase / carboxylate-amine ligase: G155_04530, G155_06580.
2) New starting compound: L-Histidine <=> Hercynine. L-Histidine + 3 S-Adenosyl-L-methionine + H+ <=> Hercynine + 3 S-Adenosyl-L-homocysteine (R01169, EC 2.1.1.44). Catalysed by L-histidine Nalpha-methyltransferase: G155_27720.
3) gamma-L-Glutamyl-L-cysteine + Hercynine <=> gamma-L-Glutamyl-S-(hercyn-2-yl)-L-cysteine S-oxide. Hercynine + gamma-L-Glutamyl-L-cysteine + Oxygen <=> gamma-L-Glutamyl-S-(hercyn-2-yl)-L-cysteine S-oxide + H2O (R11013, EC 1.14.99.50). Catalysed by gamma-glutamyl hercynylcysteine S-oxide synthase: G155_27730.
4) gamma-L-Glutamyl-S-(hercyn-2-yl)-L-cysteine S-oxide <=> S-(Hercyn-2-yl)-L-cysteine S-oxide. gamma-L-Glutamyl-S-(hercyn-2-yl)-L-cysteine S-oxide + H2O <=> S-(Hercyn-2-yl)-L-cysteine S-oxide + L-Glutamate (R11021, EC 3.5.1.118). Catalysed by gamma-glutamyl hercynylcysteine S-oxide hydrolase: G155_27725.
5) S-(Hercyn-2-yl)-L-cysteine S-oxide <=> Ergothioneine. S-(Hercyn-2-yl)-L-cysteine S-oxide + Reduced acceptor <=> Ergothioneine + Pyruvate + Ammonia + Acceptor (R11023, EC 4.4.1.36). Catalysed by hercynylcysteine S-oxide lyase: G155_27715.

[Reaction sequence 37]
1) Decaprenol phosphate + UDP-N-acetyl-D-glucosamine <=> GlcNAc-pyrophosphoryldecaprenol. UDP-N-acetyl-D-glucosamine + Decaprenol phosphate <=> UMP + GlcNAc-pyrophosphoryldecaprenol (R12075, EC 2.7.8.35). Catalysed by UDP-GlcNAc:undecaprenyl-phosphate/decaprenyl-phosphate GlcNAc-1-phosphate transferase: G155_21330.
2) GlcNAc-pyrophosphoryldecaprenol + dTDP-L-rhamnose <=> Rhamnosyl-N-acetyl-glucosaminyl-decaprenyl diphosphate. dTDP-L-rhamnose + GlcNAc-pyrophosphoryldecaprenol <=> dTDP + Rhamnosyl-N-acetyl-glucosaminyl-decaprenyl diphosphate (R12077, EC 2.4.1.289). Catalysed by N-acetylglucosaminyl-diphospho-decaprenol L-rhamnosyltransferase: G155_09310.
3) Rhamnosyl-N-acetyl-glucosaminyl-decaprenyl diphosphate + UDP-alpha-D-galactofuranose <=> Glycolipid 3. UDP-alpha-D-galactofuranose + Rhamnosyl-N-acetyl-glucosaminyl-decaprenyl diphosphate <=> UDP + Glycolipid 3 (R12078, EC 2.4.1.287). Catalysed by rhamnopyranosyl-N-acetylglucosaminyl-diphospho-decaprenol beta-1,3/1,4-galactofuranosyltransferase: G155_28495.
4) Glycolipid 3 <=> Glycolipid 4. UDP-alpha-D-galactofuranose + Glycolipid 3 <=> UDP + Glycolipid 4 (R12079, EC 2.4.1.287). Catalysed by rhamnopyranosyl-N-acetylglucosaminyl-diphospho-decaprenol beta-1,3/1,4-galactofuranosyltransferase: G155_28495.
5) Glycolipid 4 <=> Glycolipid 5. UDP-alpha-D-galactofuranose + Glycolipid 4 <=> UDP + Glycolipid 5 (R12080, EC 2.4.1.288). Catalysed by galactofuranosylgalactofuranosylrhamnosyl-N-acetylglucosaminyl-diphospho-decaprenol beta-1,5/1,6-galactofuranosyltransferase: G155_28665.

[Reaction sequence 38]
1) L-Glutamate <=> 4-Aminobutanoate. L-Glutamate <=> 4-Aminobutanoate + CO2 (R00261, EC 4.1.1.15). Catalysed by glutamate decarboxylase: G155_08010.
2) 4-Aminobutanoate <=> Succinate semialdehyde. 4-Aminobutanoate + 2-Oxoglutarate <=> Succinate semialdehyde + L-Glutamate (R01648, EC 2.6.1.19). Catalysed by 4-aminobutyrate aminotransferase / (S)-3-amino-2-methylpropionate transaminase / 5-aminovalerate transaminase: G155_02880, G155_07940, G155_13470.
3) Succinate semialdehyde <=> Succinate. Succinate semialdehyde + NAD+ + H2O <=> Succinate + NADH + H+ (R00713, EC 1.2.1.16). Catalysed by succinate-semialdehyde dehydrogenase / glutarate-semialdehyde dehydrogenase: G155_02885, G155_04855, G155_07890, G155_24585, G155_28180, G155_28895. Alternatively: Succinate semialdehyde + NADP+ + H2O <=> Succinate + NADPH + H+ (R00714, EC 1.2.1.16, 1.2.1.79). Catalysed by succinate-semialdehyde dehydrogenase / glutarate-semialdehyde dehydrogenase: G155_02885, G155_04855, G155_07890, G155_24585, G155_28180, G155_28895.

[Reaction sequence 39]
1) L-Methionine <=> S-Adenosyl-L-methionine. Orthophosphate + Diphosphate + S-Adenosyl-L-methionine <=> ATP + L-Methionine + H2O (R00177, EC 2.5.1.6). Catalysed by S-adenosylmethionine synthetase: G155_13915.
2) S-Adenosyl-L-methionine <=> S-Adenosyl-L-homocysteine. S-Adenosyl-L-methionine + DNA cytosine <=> S-Adenosyl-L-homocysteine + 5-Methylcytosine in DNA (R04858, EC 2.1.1.37). Catalysed by DNA (cytosine-5)-methyltransferase 1: G155_24805.
3) S-Adenosyl-L-homocysteine <=> L-Homocysteine. S-Adenosyl-L-homocysteine + H2O <=> Adenosine + L-Homocysteine (R00192, EC 3.13.2.1). Catalysed by adenosylhomocysteinase: G155_09410.
4) L-Serine + L-Homocysteine <=> L-Cystathionine. L-Serine + L-Homocysteine <=> L-Cystathionine + H2O (R01290, EC 4.2.1.22). Catalysed by cystathionine beta-synthase: G155_22950.

[Reaction sequence 40]
1) IMP <=> N6-(1,2-Dicarboxyethyl)-AMP. GTP + IMP + L-Aspartate <=> GDP + Orthophosphate + N6-(1,2-Dicarboxyethyl)-AMP (R01135, EC 6.3.4.4). Catalysed by adenylosuccinate synthase: G155_03825.
2) N6-(1,2-Dicarboxyethyl)-AMP <=> AMP. N6-(1,2-Dicarboxyethyl)-AMP <=> Fumarate + AMP (R01083, EC 4.3.2.2). Catalysed by adenylosuccinate lyase: G155_05215.
3) AMP <=> ADP. ATP + AMP <=> 2 ADP (R00127, EC 2.7.4.3). Catalysed by adenylate kinase: G155_07415.
4) ADP <=> ATP. ATP + NDP <=> ADP + Nucleoside triphosphate (R00331, EC 2.7.4.6). Catalysed by nucleoside-diphosphate kinase: G155_19610.

[Reaction sequence 41]
1) alpha-D-Glucose <=> alpha-D-Glucose 6-phosphate. Reaction R01786 (G155_06940), as in step 1 of reaction sequence 8. Alternatively: Reaction R02189 (G155_12990), as in step 1 of reaction sequence 8.
2) alpha-D-Glucose 6-phosphate <=> D-Glucose 1-phosphate. D-Glucose 1-phosphate <=> alpha-D-Glucose 6-phosphate (R00959, EC 5.4.2.2). Catalysed by phosphoglucomutase: G155_10405.
3) D-Glucose 1-phosphate <=> UDP-glucose. UTP + D-Glucose 1-phosphate <=> Diphosphate + UDP-glucose (R00289, EC 2.7.7.9). Catalysed by UTP--glucose-1-phosphate uridylyltransferase: G155_24240.

[Reaction sequence 42]
1) Glycine + Lipoylprotein <=> [Protein]-S8-aminomethyldihydrolipoyllysine + CO2 (R03425, EC 1.4.4.2). Catalysed by glycine cleavage system P protein (glycine dehydrogenase): G155_16560.
2) [Protein]-S8-aminomethyldihydrolipoyllysine + Tetrahydrofolate <=> Dihydrolipoylprotein + 5,10-Methylenetetrahydrofolate + Ammonia (R04125, EC 2.1.2.10). Catalysed by glycine cleavage system T protein (aminomethyltransferase): G155_18300.
3) Dihydrolipoylprotein <=> Lipoylprotein. Dihydrolipoylprotein + NAD+ <=> Lipoylprotein + NADH + H+ (R03815, EC 1.8.1.4). Catalysed by dihydrolipoyl dehydrogenase: G155_25880.
4) From the substrate of step 2: Glycine + Tetrahydrofolate <=> Ammonia + 5,10-Methylenetetrahydrofolate. Glycine + Tetrahydrofolate + NAD+ <=> 5,10-Methylenetetrahydrofolate + Ammonia + CO2 + NADH + H+ (R01221, EC 1.4.1.27). Catalysed by glycine cleavage system P protein (glycine dehydrogenase): G155_16560; dihydrolipoyl dehydrogenase: G155_25880; glycine cleavage system T protein (aminomethyltransferase): G155_18300; glycine cleavage system H protein: G155_16585.

[Reaction sequence 43]
1) 3-Methyl-2-oxobutanoic acid + Acetyl-CoA <=> alpha-Isopropylmalate. alpha-Isopropylmalate + CoA <=> Acetyl-CoA + 3-Methyl-2-oxobutanoic acid + H2O (R01213, EC 2.3.3.13). Catalysed by 2-isopropylmalate synthase: G155_14710, G155_27930.
2) alpha-Isopropylmalate => (2R,3S)-3-Isopropylmalate. alpha-Isopropylmalate <=> 2-Isopropylmaleate + H2O (R03968, EC 4.2.1.33). Catalysed by 3-isopropylmalate/(R)-2-methylmalate dehydratase large subunit: G155_11485; 3-isopropylmalate/(R)-2-methylmalate dehydratase small subunit: G155_11490. Then: (2R,3S)-3-Isopropylmalate <=> 2-Isopropylmaleate + H2O (R04001, EC 4.2.1.33). Catalysed by 3-isopropylmalate/(R)-2-methylmalate dehydratase large subunit: G155_11485; 3-isopropylmalate/(R)-2-methylmalate dehydratase small subunit: G155_11490.
3) (2R,3S)-3-Isopropylmalate <=> 4-Methyl-2-oxopentanoate. (2R,3S)-3-Isopropylmalate + NAD+ <=> (2S)-2-Isopropyl-3-oxosuccinate + NADH + H+ (R04426, EC 1.1.1.85). Catalysed by 3-isopropylmalate dehydrogenase: G155_11435, G155_15110. Then: 4-Methyl-2-oxopentanoate + CO2 <=> (2S)-2-Isopropyl-3-oxosuccinate (R01652). Non-enzymatic.

[Reaction sequence 44]
1) D-Glucose 1-phosphate <=> dTDP-glucose. dTTP + D-Glucose 1-phosphate <=> Diphosphate + dTDP-glucose (R02328, EC 2.7.7.24). Catalysed by glucose-1-phosphate thymidylyltransferase: G155_00140.
2) dTDP-glucose <=> dTDP-4-oxo-6-deoxy-D-glucose. dTDP-glucose <=> dTDP-4-oxo-6-deoxy-D-glucose + H2O (R06513, EC 4.2.1.46). Catalysed by dTDP-glucose 4,6-dehydratase: G155_07590.
3) dTDP-4-oxo-6-deoxy-D-glucose <=> dTDP-4-dehydro-beta-L-rhamnose (R06514, EC 5.1.3.13). Catalysed by dTDP-4-dehydrorhamnose 3,5-epimerase: G155_07585.
4) dTDP-4-dehydro-beta-L-rhamnose <=> dTDP-L-rhamnose. dTDP-L-rhamnose + NADP+ <=> dTDP-4-dehydro-beta-L-rhamnose + NADPH + H+ (R02777, EC 1.1.1.133). Catalysed by dTDP-4-dehydrorhamnose reductase: G155_09305.

[Reaction sequence 45 (genes listed for only part of it)]
1) D-Glucose 1-phosphate <=> UDP-glucose. Reaction R00289 (G155_24240), as in step 3 of reaction sequence 41.
2) UDP-glucose <=> Amylose. UDP-glucose + Amylose <=> UDP + Amylose (R00292, EC 2.4.1.11). Catalysed by glycogen synthase: G155_11225.
3) From the substrate of step 1: D-Glucose 1-phosphate <=> ADP-glucose. ATP + D-Glucose 1-phosphate <=> Diphosphate + ADP-glucose (R00948, EC 2.7.7.27). Catalysed by glucose-1-phosphate adenylyltransferase: G155_22065.
4) ADP-glucose <=> Amylose. Reaction R02421. No gene is listed for this step.
5) Amylose <=> Starch (R02110, EC 2.4.1.18). Catalysed by 1,4-alpha-glucan branching enzyme: G155_21200; 1,4-alpha-glucan branching enzyme: G155_11230.

[Reaction sequence 46]
1) Octanoyl-[acp] <=> [Lipoyl-carrier protein E2]-N6-octanoyl-L-lysine. Octanoyl-[acp] + Lipoyl-carrier protein E2 <=> [Lipoyl-carrier protein E2]-N6-octanoyl-L-lysine + Acyl-carrier protein (R12427, EC 2.3.1.181). Catalysed by lipoyl(octanoyl) transferase: G155_18345.
2) [Lipoyl-carrier protein E2]-N6-octanoyl-L-lysine <=> Enzyme N6-(dihydrolipoyl)lysine. [Lipoyl-carrier protein E2]-N6-octanoyl-L-lysine + [Fe-S] cluster scaffold protein carrying a [4Fe-4S]2+ cluster + 2 S-Adenosyl-L-methionine + 2 Reduced [2Fe-2S] ferredoxin + 8 H+ <=> Enzyme N6-(dihydrolipoyl)lysine + [Fe-S] cluster scaffold protein + 2 Hydrogen sulfide + 4 Fe2+ + 2 L-Methionine + 2 5'-Deoxyadenosine + 2 Oxidized [2Fe-2S] ferredoxin (R12423, EC 2.8.1.8). Catalysed by lipoyl synthase: G155_18350.
3) From the substrate of step 1: Octanoyl-[acp] <=> [Glycine cleavage system H]-N6-octanoyl-L-lysine. Octanoyl-[acp] + Glycine cleavage system H <=> [Glycine cleavage system H]-N6-octanoyl-L-lysine + Acyl-carrier protein (R12428, EC 2.3.1.181). Catalysed by lipoyl(octanoyl) transferase: G155_18345.

Name of this pathway: Metabolic pathways - Mycobacterium sp. VKM Ac-1817D
KEGG pathway myv01100
